AGORA2 Escherichia coli 96 154: Glycerophospholipid metabolism (part 2 of 2)
Organism: Escherichia coli 96 154
204 reactions and 73 genes.

reaction | equation | compartment | EC | gene rule | PMID
G3PATI14: isotetradecanoyl-glycerol-3-phosphate O-acyltransferase | Glycerol 3-phosphate + H+ + fa1coa,Iso-C14:0 CoA Isotetradecanoyl-CoA -> 1-isotetradecanoyl-sn-glycerol 3-phosphate (12-methyl-tridecanoyl, iso-C14) + CoA | cytosol | 2.3.1.15 | (EC96154_RS09550 or WP_001272796.1) or (EC96154_RS01960 and EC96154_RS14440) | -
ACOAAGPATI14: isotetradecanoyl-1-acylglycerol-3-phosphate O-acyltransferase | 1-isotetradecanoyl-sn-glycerol 3-phosphate (12-methyl-tridecanoyl, iso-C14) + fa1coa,Iso-C14:0 CoA Isotetradecanoyl-CoA -> CoA + H+ + 1,2-diisotetradecanoyl-sn-glycerol 3-phosphate (12-methyl-tridecanoyl, iso-C14) | cytosol | 2.3.1.51 | EC96154_RS14655 | -
DASYNI14: isotetradecanoyl-phosphatidate cytidylyltransferase | CTP + H+ + 1,2-diisotetradecanoyl-sn-glycerol 3-phosphate (12-methyl-tridecanoyl, iso-C14) -> CDP-1,2-diisotetradecanoylglycerol (12-methyl-tridecanoyl, iso-C14) + Diphosphate | cytosol | 2.7.7.41 | EC96154_RS22205 or EC96154_RS06735 or WP_000922446.1 | -
PGSAI14: isotetradecanoyl-CDPdiacylglycerolsn-glycerol-3-phosphate 3-phosphatidyltransferase | CDP-1,2-diisotetradecanoylglycerol (12-methyl-tridecanoyl, iso-C14) + Glycerol 3-phosphate -> CMP + H+ + Phosphatidylglycerophosphate (12-methyltridecanoyl, iso-C14) | cytosol | 2.7.8.5 | EC96154_RS19935 or WP_001160187.1 or EC96154_RS22210 | -
PGPPI14: isotetradecanoyl-Phosphatidylglycerophosphate phosphohydrolase | H2O + Phosphatidylglycerophosphate (12-methyltridecanoyl, iso-C14) -> Phosphatidylglycerol (12-methyltridecanoyl, iso-C14) + phosphate | cytosol | 3.1.3.27 | (EC96154_RS05595 or WP_000154049.1) or (EC96154_RS22675 or WP_001256538.1) | -
PSSAI14: isotetradecanoyl-CDPdiacylglycerol-serine O-phosphatidyltransferase | CDP-1,2-diisotetradecanoylglycerol (12-methyl-tridecanoyl, iso-C14) + L-serine -> CMP + H+ + Phosphatidylserine (12-methyl-tridecanoyl, iso-C14) | cytosol | 2.7.8.8 | EC96154_RS16755 | -
PSDI14: isotetradecanoyl-phosphatidylserine decarboxylase | H+ + Phosphatidylserine (12-methyl-tridecanoyl, iso-C14) -> CO2 + Phosphatidylethanolamine (12-methyl-tridecanoyl, iso-C14) | cytosol | 4.1.1.65 | EC96154_RS08655 | -
G3PATI15: isopentadecanoyl-glycerol-3-phosphate O-acyltransferase | Glycerol 3-phosphate + H+ + fa3coa,Iso-C15:0 CoA Isopentadecanoyl-CoA -> 1-isopentadecanoyl-sn-glycerol 3-phosphate (13-methyl-tetradecanoyl, iso-C15) + CoA | cytosol | 2.3.1.15 | (WP_001272796.1 or EC96154_RS09550) or (EC96154_RS14440 and EC96154_RS01960) | -
ACOAAGPATI15: isopentadecanoyl-1-acylglycerol-3-phosphate O-acyltransferase | 1-isopentadecanoyl-sn-glycerol 3-phosphate (13-methyl-tetradecanoyl, iso-C15) + fa3coa,Iso-C15:0 CoA Isopentadecanoyl-CoA -> CoA + H+ + 1,2-diisopentadecanoyl-sn-glycerol 3-phosphate (13-methyl-tetradecanoyl, iso-C15) | cytosol | 2.3.1.51 | EC96154_RS14655 | -
DASYNI15: isopentadecanoyl-phosphatidate cytidylyltransferase | CTP + H+ + 1,2-diisopentadecanoyl-sn-glycerol 3-phosphate (13-methyl-tetradecanoyl, iso-C15) -> CDP-1,2-diisopentadecanoylglycerol (13-methyl-tetradecanoyl, iso-C15) + Diphosphate | cytosol | 2.7.7.41 | EC96154_RS22205 or WP_000922446.1 or EC96154_RS06735 | -
PGSAI15: isopentadecanoyl-CDPdiacylglycerolsn-glycerol-3-phosphate 3-phosphatidyltransferase | CDP-1,2-diisopentadecanoylglycerol (13-methyl-tetradecanoyl, iso-C15) + Glycerol 3-phosphate -> CMP + H+ + Phosphatidylglycerophosphate (13-methyltetradecanoyl, iso-C15) | cytosol | 2.7.8.5 | EC96154_RS19935 or EC96154_RS22210 or WP_001160187.1 | -
PGPPI15: isopentadecanoyl-Phosphatidylglycerophosphate phosphohydrolase | H2O + Phosphatidylglycerophosphate (13-methyltetradecanoyl, iso-C15) -> Phosphatidylglycerol (13-methyltetradecanoyl, iso-C15) + phosphate | cytosol | 3.1.3.27 | (WP_000154049.1 or EC96154_RS05595) or (WP_001256538.1 or EC96154_RS22675) | -
PSSAI15: isopentadecanoyl-CDPdiacylglycerol-serine O-phosphatidyltransferase | CDP-1,2-diisopentadecanoylglycerol (13-methyl-tetradecanoyl, iso-C15) + L-serine -> CMP + H+ + Phosphatidylserine (13-methyl-tetradecanoyl, iso-C15) | cytosol | 2.7.8.8 | EC96154_RS16755 | -
PSDI15: isopentadecanoyl-phosphatidylserine decarboxylase | H+ + Phosphatidylserine (13-methyl-tetradecanoyl, iso-C15) -> CO2 + Phosphatidylethanolamine (13-methyl-tetradecanoyl, iso-C15) | cytosol | 4.1.1.65 | EC96154_RS08655 | -
G3PATI16: isohexadecanoyl-glycerol-3-phosphate O-acyltransferase | Glycerol 3-phosphate + H+ + fa6coa,Iso-C16:0 CoA Isohexadecanoyl-CoA -> 1-isohexadecanoyl-sn-glycerol 3-phosphate (14-methyl-pentadecanoyl, iso-C16) + CoA | cytosol | 2.3.1.15 | (EC96154_RS09550 or WP_001272796.1) or (EC96154_RS01960 and EC96154_RS14440) | -
ACOAAGPATI16: isohexadecanoyl-1-acylglycerol-3-phosphate O-acyltransferase | 1-isohexadecanoyl-sn-glycerol 3-phosphate (14-methyl-pentadecanoyl, iso-C16) + fa6coa,Iso-C16:0 CoA Isohexadecanoyl-CoA -> CoA + H+ + 1,2-diisohexadecanoyl-sn-glycerol 3-phosphate (14-methyl-pentadecanoyl, iso-C16) | cytosol | 2.3.1.51 | EC96154_RS14655 | -
DASYNI16: isohexadecanoyl-phosphatidate cytidylyltransferase | CTP + H+ + 1,2-diisohexadecanoyl-sn-glycerol 3-phosphate (14-methyl-pentadecanoyl, iso-C16) -> CDP-1,2-diisohexadecanoylglycerol (14-methyl-pentadecanoyl, iso-C16) + Diphosphate | cytosol | 2.7.7.41 | EC96154_RS06735 or WP_000922446.1 or EC96154_RS22205 | -
PGSAI16: isohexadecanoyl-CDPdiacylglycerolsn-glycerol-3-phosphate 3-phosphatidyltransferase | CDP-1,2-diisohexadecanoylglycerol (14-methyl-pentadecanoyl, iso-C16) + Glycerol 3-phosphate -> CMP + H+ + Phosphatidylglycerophosphate (14-methylpentadecanoyl, iso-C16) | cytosol | 2.7.8.5 | EC96154_RS22210 or WP_001160187.1 or EC96154_RS19935 | -
PGPPI16: isohexadecanoyl-Phosphatidylglycerophosphate phosphohydrolase | H2O + Phosphatidylglycerophosphate (14-methylpentadecanoyl, iso-C16) -> Phosphatidylglycerol (14-methylpentadecanoyl, iso-C16) + phosphate | cytosol | 3.1.3.27 | (WP_000154049.1 or EC96154_RS05595) or (WP_001256538.1 or EC96154_RS22675) | -
PSSAI16: isohexadecanoyl-CDPdiacylglycerol-serine O-phosphatidyltransferase | CDP-1,2-diisohexadecanoylglycerol (14-methyl-pentadecanoyl, iso-C16) + L-serine -> CMP + H+ + Phosphatidylserine (14-methyl-pentadecanoyl, iso-C16) | cytosol | 2.7.8.8 | EC96154_RS16755 | -
PSDI16: isohexadecanoyl-phosphatidylserine decarboxylase | H+ + Phosphatidylserine (14-methyl-pentadecanoyl, iso-C16) -> CO2 + Phosphatidylethanolamine (14-methyl-pentadecanoyl, iso-C16) | cytosol | 4.1.1.65 | EC96154_RS08655 | -
G3PATI17: isoheptadecanoyl-glycerol-3-phosphate O-acyltransferase | Glycerol 3-phosphate + fa11coa, Iso-C17:0 CoA Isoheptadecanoyl-CoA -> 1-isoheptadecanoyl-sn-glycerol 3-phosphate (15-methyl-hexadecanoyl, iso-C17) + CoA | cytosol | 2.3.1.15 | (WP_001272796.1 or EC96154_RS09550) or (EC96154_RS01960 and EC96154_RS14440) | -
ACOAAGPATI17: isoheptadecanoyl-1-acylglycerol-3-phosphate O-acyltransferase | 1-isoheptadecanoyl-sn-glycerol 3-phosphate (15-methyl-hexadecanoyl, iso-C17) + fa11coa, Iso-C17:0 CoA Isoheptadecanoyl-CoA -> CoA + 1,2-diisoheptadecanoyl-sn-glycerol 3-phosphate (15-methyl-hexadecanoyl, iso-C17) | cytosol | 2.3.1.51 | EC96154_RS14655 | -
DASYNI17: isoheptadecanoyl-phosphatidate cytidylyltransferase | CTP + H+ + 1,2-diisoheptadecanoyl-sn-glycerol 3-phosphate (15-methyl-hexadecanoyl, iso-C17) -> CDP-1,2-diisoheptadecanoylglycerol (15-methyl-hexadecanoyl, iso-C17) + Diphosphate | cytosol | 2.7.7.41 | EC96154_RS22205 or WP_000922446.1 or EC96154_RS06735 | -
PGSAI17: isoheptadecanoyl-CDPdiacylglycerolsn-glycerol-3-phosphate 3-phosphatidyltransferase | CDP-1,2-diisoheptadecanoylglycerol (15-methyl-hexadecanoyl, iso-C17) + Glycerol 3-phosphate -> CMP + H+ + Phosphatidylglycerophosphate (15-methyl-hexadecanoyl, iso-C17) | cytosol | 2.7.8.5 | WP_001160187.1 or EC96154_RS22210 or EC96154_RS19935 | -
PGPPI17: isoheptadecanoyl-Phosphatidylglycerophosphate phosphohydrolase | H2O + Phosphatidylglycerophosphate (15-methyl-hexadecanoyl, iso-C17) -> Phosphatidylglycerol (15-methyl-hexadecanoyl, iso-C17) + phosphate | cytosol | 3.1.3.27 | (EC96154_RS05595 or WP_000154049.1) or (EC96154_RS22675 or WP_001256538.1) | -
PSSAI17: isoheptadecanoyl-CDPdiacylglycerol-serine O-phosphatidyltransferase | CDP-1,2-diisoheptadecanoylglycerol (15-methyl-hexadecanoyl, iso-C17) + L-serine -> CMP + H+ + Phosphatidylserine (15-methyl-hexadecanoyl, iso-C17) | cytosol | 2.7.8.8 | EC96154_RS16755 | -
PSDI17: isoheptadecanoyl-phosphatidylserine decarboxylase | H+ + Phosphatidylserine (15-methyl-hexadecanoyl, iso-C17) -> CO2 + Phosphatidylethanolamine (15-methyl-hexadecanoyl, iso-C17) | cytosol | 4.1.1.65 | EC96154_RS08655 | -
G3PD1: Glycerol-3-Phosphate Dehydrogenase (NAD) | Glycerol 3-phosphate + NAD+ <-> Dihydroxyacetone phosphate + H+ + NADH | cytosol | 1.1.1.94 | EC96154_RS11765 or EC96154_RS11765 | -
ALKP: Alkaline Phosphatase | Dihydroxyacetone phosphate + H2O -> glycerone + phosphate | cytosol | 3.1.3.1 | WP_001180883.1 or EC96154_RS05765 or WP_001297128.1 | -
GPOAT: Acyl-CoA:glycerone-phosphate O-acyltransferase | Acyl coenzyme A + Dihydroxyacetone phosphate <-> 1-acylglycerone 3-phosphate(2-) + CoA + H+ | cytosol | - | EC96154_RS09710 or WP_001122789.1 | -
G3PD2: glycerol-3-phosphate dehydrogenase (NADP) | Glycerol 3-phosphate + NADP+ -> Dihydroxyacetone phosphate + H+ + NADPH | cytosol | 1.1.1.94 | EC96154_RS11765 or EC96154_RS11765 | -
G3PD5: glycerol-3-phosphate dehydrogenase (ubiquinone-8) | Glycerol 3-phosphate + Ubiquinone-8 -> Dihydroxyacetone phosphate + Ubiquinol-8 | cytosol | 1.1.99.5 | WP_000448115.1 | -
G3PD6: glycerol-3-phosphate dehydrogenase (menaquinone-8) | Glycerol 3-phosphate + Menaquinone 8 -> Dihydroxyacetone phosphate + Menaquinol 8 | cytosol | 1.1.99.5 | EC96154_RS12730 or ((EC96154_RS18345 or WP_000857257.1) and (EC96154_RS18340 or WP_001209921.1)) | -
G3PD7: glycerol-3-phosphate dehydrogenase (demethylmenaquinone-8) | 2-Demethylmenaquinone 8 + Glycerol 3-phosphate -> 2-Demethylmenaquinol 8 + Dihydroxyacetone phosphate | cytosol | 1.1.99.5 | EC96154_RS12730 or ((WP_001209921.1 or EC96154_RS18340) and (WP_000857257.1 or EC96154_RS18345)) | -
G3PD8i: glycerol 3 phosphate dehydrogenase FAD irreversible | FAD + Glycerol 3-phosphate -> Dihydroxyacetone phosphate + FADH2 | cytosol | - | (EC96154_RS18340 or WP_001209921.1) or EC96154_RS12730 or (WP_000857257.1 or EC96154_RS18345) or WP_000448115.1 | -
r0245: Glycerol:NADP+ Oxidoreductase | Glycerol + NADP+ <-> D-Glyceraldehyde + H+ + NADPH | cytosol | 1.1.1.72 | WP_001058807.1 | -
PSSA140: Phosphatidylserine syntase (n-C14:0) | CDP-1,2-ditetradecanoylglycerol + L-serine -> CMP + H+ + phosphatidylserine (ditetradecanoyl, n-C14:0) | cytosol | 2.7.8.8 | EC96154_RS16755 | -
PSD140: Phosphatidylserine decarboxylase (n-C14:0) | H+ + phosphatidylserine (ditetradecanoyl, n-C14:0) -> CO2 + phosphatidylethanolamine (ditetradecanoyl, n-C14:0) | cytosol | 4.1.1.65 | EC96154_RS08655 | -
ALAAH: N-Acyl-L-amino-acid amidohydrolase | N-Acyl-L-amino acid + H2O <-> R total + H+ + L-2-Amino acid | cytosol | - | WP_001277801.1 | -
CHCOAL: 6-carboxyhexanoate-CoA ligase | ATP + CoA + Pimelate -> AMP + Pimeloyl-CoA + Diphosphate | cytosol | 6.2.1.14 | - | -
DAGK120: diacylglycerol kinase (n-C12:0) | 1,2-Diacyl-sn-glycerol (didodecanoyl, n-C12:0) + ATP -> ADP + H+ + 1,2-didodecanoyl-sn-glycerol 3-phosphate | cytosol | 2.7.1.107 | EC96154_RS09545 or WP_000002907.1 | -
DAGK140: diacylglycerol kinase (n-C14:0) | 1,2-Diacyl-sn-glycerol (ditetradecanoyl, n-C14:0) + ATP -> ADP + H+ + 1,2-ditetradecanoyl-sn-glycerol 3-phosphate | cytosol | 2.7.1.107 | WP_000002907.1 or EC96154_RS09545 | -
DAGK141: diacylglycerol kinase (n-C14:1) | 1,2-Diacyl-sn-glycerol (ditetradec-7-enoyl, n-C14:1) + ATP -> ADP + H+ + 1,2-ditetradec-7-enoyl-sn-glycerol 3-phosphate | cytosol | 2.7.1.107 | EC96154_RS09545 or WP_000002907.1 | -
DAGK160: diacylglycerol kinase (n-C16:0) | 1,2-Diacyl-sn-glycerol (dihexadecanoyl, n-C16:0) + ATP -> ADP + H+ + 1,2-dihexadecanoyl-sn-glycerol 3-phosphate | cytosol | 2.7.1.107 | WP_000002907.1 or EC96154_RS09545 | -
DAGK161: diacylglycerol kinase (n-C16:1) | 1,2-Diacyl-sn-glycerol (dihexadec-9-enoyl, n-C16:1) + ATP -> ADP + H+ + 1,2-dihexadec-9-enoyl-sn-glycerol 3-phosphate | cytosol | 2.7.1.107 | EC96154_RS09545 or WP_000002907.1 | -
DAGK180: diacylglycerol kinase (n-C18:0) | 1,2-Diacyl-sn-glycerol (dioctadecanoyl, n-C18:0) + ATP -> ADP + H+ + 1,2-dioctadecanoyl-sn-glycerol 3-phosphate | cytosol | 2.7.1.107 | EC96154_RS09545 or WP_000002907.1 | -
DAGK181: diacylglycerol kinase (n-C18:1) | 1,2-Diacyl-sn-glycerol (dioctadec-11-enoyl, n-C18:1) + ATP -> ADP + H+ + 1,2-dioctadec-11-enoyl-sn-glycerol 3-phosphate | cytosol | 2.7.1.107 | WP_000002907.1 or EC96154_RS09545 | -
EPCTX: Ethanolamine-Phosphate Cytidylyltransferase | (2-Aminoethyl)phosphonate + CTP + H+ -> CMP-2-aminoethylphosphonate + Diphosphate | cytosol | 2.7.7.14 | EC96154_RS04375 | -
GPDDA1: Glycerophosphodiester Phosphodiesterase (Glycerophosphocholine) | sn-Glycero-3-phosphocholine + H2O -> Choline + Glycerol 3-phosphate + H+ | cytosol | 3.1.4.2, 3.1.4.46 | (WP_000073609.1 or EC96154_RS12615 or WP_000779084.1) or EC96154_RS18355 | -
CHOLDH: Choline dehydrogenase (NADP) | Choline + NADP+ <-> betaine aldehyde + H+ + NADPH | cytosol | - | EC96154_RS01090 or EC96154_RS21895 or WP_001389176.1 or EC96154_RS06020 or EC96154_RS11875 or WP_000855625.1 or EC96154_RS10410 or EC96154_RS08110 | -
HMR_0634: Phosphatidylcholine:Sterol O-Acyltransferase | cholesterol + Phosphatidylcholine -> lysophosphatidylcholine + cholesterol ester | cytosol | 2.3.1.43 | WP_000524972.1 or EC96154_RS03735 or WP_000118822.1 | -
LPCHOL23AM: Lysolecithin 2,3-acylmutase | 2-Acyl-Sn-Glycero-3-Phosphocholine <-> lysophosphatidylcholine | cytosol | - | WP_000071134.1 or EC96154_RS13845 | -
IAHDGK: anteisoheptadecanoyl-Diacylglycerol kinase | 1,2-Dianteisoheptadecanoyl-sn-glycerol + ATP -> ADP + H+ + 1,2-dianteisoheptadecanoyl-sn-glycerol 3-phosphate (14-methyl-hexadecanoyl, anteiso-C17) | cytosol | 2.7.1.107 | WP_000002907.1 or EC96154_RS09545 | -
IAPDGK: anteisopentadecanoyl-Diacylglycerol kinase | 1,2-Dianteisopentadecanoyl-sn-glycerol + ATP -> ADP + H+ + 1,2-dianteisopentadecanoyl-sn-glycerol 3-phosphate (12-methyl-tetradecanoyl, anteiso-C15) | cytosol | 2.7.1.107 | EC96154_RS09545 or WP_000002907.1 | -
IHDGK: isoheptadecanoyl-Diacylglycerol kinase | 1,2-Diisoheptadecanoyl-sn-glycerol + ATP -> ADP + H+ + 1,2-diisoheptadecanoyl-sn-glycerol 3-phosphate (15-methyl-hexadecanoyl, iso-C17) | cytosol | 2.7.1.107 | WP_000002907.1 or EC96154_RS09545 | -
IHXDGK: isohexadecanoyl-Diacylglycerol kinase | 1,2-Diisohexadecanoyl-sn-glycerol + ATP -> ADP + H+ + 1,2-diisohexadecanoyl-sn-glycerol 3-phosphate (14-methyl-pentadecanoyl, iso-C16) | cytosol | 2.7.1.107 | WP_000002907.1 or EC96154_RS09545 | -
IPDGK: isopentadecanoyl-Diacylglycerol kinase | 1,2-Diisopentadecanoyl-sn-glycerol + ATP -> ADP + H+ + 1,2-diisopentadecanoyl-sn-glycerol 3-phosphate (13-methyl-tetradecanoyl, iso-C15) | cytosol | 2.7.1.107 | EC96154_RS09545 or WP_000002907.1 | -
ITDGK: isotetradecanoyl-Diacylglycerol kinase | 1,2-Diisotetradecanoyl-sn-glycerol + ATP -> ADP + H+ + 1,2-diisotetradecanoyl-sn-glycerol 3-phosphate (12-methyl-tridecanoyl, iso-C14) | cytosol | 2.7.1.107 | WP_000002907.1 or EC96154_RS09545 | -
LPLIPAL1E120: Lysophospholipase L1 (2-acylglycerophosphoethanolamine, n-C12:0) | 1-Acyl-sn-glycero-3-phosphoethanolamine (n-C12:0) + H2O -> laurate + sn-Glycero-3-phosphoethanolamine + H+ | cytosol | 3.1.1.5 | EC96154_RS10660 or WP_000487654.1 | -
GPDDA2: Glycerophosphodiester phosphodiesterase (Glycerophosphoethanolamine) | sn-Glycero-3-phosphoethanolamine + H2O -> Ethanolamine + Glycerol 3-phosphate + H+ | cytosol | 3.1.4.46 | (EC96154_RS12615 or WP_000779084.1 or WP_000073609.1) or EC96154_RS18355 | -
LPLIPAL1E140: Lysophospholipase L1 (2-acylglycerophosphoethanolamine, n-C14:0) | 1-Acyl-sn-glycero-3-phosphoethanolamine (n-C14:0) + H2O -> sn-Glycero-3-phosphoethanolamine + H+ + tetradecanoate (n-C14:0) | cytosol | 3.1.1.5 | WP_000487654.1 or EC96154_RS10660 | -
LPLIPAL1E141: Lysophospholipase L1 (2-acylglycerophosphoethanolamine, n-C14:1) | 1-Acyl-sn-glycero-3-phosphoethanolamine (n-C14:1) + H2O -> sn-Glycero-3-phosphoethanolamine + H+ + tetradecenoate (n-C14:1) | cytosol | 3.1.1.5 | WP_000487654.1 or EC96154_RS10660 | -
LPLIPAL1E160: Lysophospholipase L1 (2-acylglycerophosphoethanolamine, n-C16:0) | 1-Acyl-sn-glycero-3-phosphoethanolamine (n-C16:0) + H2O -> sn-Glycero-3-phosphoethanolamine + H+ + Hexadecanoate (n-C16:0) | cytosol | 3.1.1.5 | EC96154_RS10660 or WP_000487654.1 | -
LPLIPAL1E161: Lysophospholipase L1 (2-acylglycerophosphoethanolamine, n-C16:1) | 1-Acyl-sn-glycero-3-phosphoethanolamine (n-C16:1) + H2O -> sn-Glycero-3-phosphoethanolamine + H+ + Hexadecenoate (n-C16:1) | cytosol | 3.1.1.5 | WP_000487654.1 or EC96154_RS10660 | -
LPLIPAL1E180: Lysophospholipase L1 (2-acylglycerophosphoethanolamine, n-C18:0) | 1-Acyl-sn-glycero-3-phosphoethanolamine (n-C18:0) + H2O -> sn-Glycero-3-phosphoethanolamine + H+ + octadecanoate (n-C18:0) | cytosol | 3.1.1.5 | WP_000487654.1 or EC96154_RS10660 | -
LPLIPAL1E181: Lysophospholipase L1 (2-acylglycerophosphoethanolamine, n-C18:1) | 1-Acyl-sn-glycero-3-phosphoethanolamine (n-C18:1) + H2O -> sn-Glycero-3-phosphoethanolamine + H+ + octadecenoate (n-C18:1) | cytosol | 3.1.1.5 | WP_000487654.1 or EC96154_RS10660 | -
LPLIPAL1G120: Lysophospholipase L1 (2-acylglycerophosphoglycerol, n-C12:0) | 1-Acyl-sn-glycero-3-phosphoglycerol (n-C12:0) + H2O -> laurate + Glycerophosphoglycerol + H+ | cytosol | 3.1.1.5 | EC96154_RS10660 or WP_000487654.1 | -
GPDDA4: Glycerophosphodiester phosphodiesterase (Glycerophosphoglycerol) | Glycerophosphoglycerol + H2O -> Glycerol 3-phosphate + Glycerol + H+ | cytosol | 3.1.4.46 | (WP_000779084.1 or EC96154_RS12615 or WP_000073609.1) or EC96154_RS18355 | -
LPLIPAL1G140: Lysophospholipase L1 (2-acylglycerophosphoglycerol, n-C14:0) | 1-Acyl-sn-glycero-3-phosphoglycerol (n-C14:0) + H2O -> Glycerophosphoglycerol + H+ + tetradecanoate (n-C14:0) | cytosol | 3.1.1.5 | EC96154_RS10660 or WP_000487654.1 | -
LPLIPAL1G141: Lysophospholipase L1 (2-acylglycerophosphoglycerol, n-C14:1) | 1-Acyl-sn-glycero-3-phosphoglycerol (n-C14:1) + H2O -> Glycerophosphoglycerol + H+ + tetradecenoate (n-C14:1) | cytosol | 3.1.1.5 | WP_000487654.1 or EC96154_RS10660 | -
LPLIPAL1G160: Lysophospholipase L1 (2-acylglycerophosphoglycerol, n-C16:0) | 1-Acyl-sn-glycero-3-phosphoglycerol (n-C16:0) + H2O -> Glycerophosphoglycerol + H+ + Hexadecanoate (n-C16:0) | cytosol | 3.1.1.5 | EC96154_RS10660 or WP_000487654.1 | -
LPLIPAL1G161: Lysophospholipase L1 (2-acylglycerophosphoglycerol, n-C16:1) | 1-Acyl-sn-glycero-3-phosphoglycerol (n-C16:1) + H2O -> Glycerophosphoglycerol + H+ + Hexadecenoate (n-C16:1) | cytosol | 3.1.1.5 | EC96154_RS10660 or WP_000487654.1 | -
LPLIPAL1G180: Lysophospholipase L1 (2-acylglycerophosphoglycerol, n-C18:0) | 1-Acyl-sn-glycero-3-phosphoglycerol (n-C18:0) + H2O -> Glycerophosphoglycerol + H+ + octadecanoate (n-C18:0) | cytosol | 3.1.1.5 | EC96154_RS10660 or WP_000487654.1 | -
LPLIPAL1G181: Lysophospholipase L1 (2-acylglycerophosphoglycerol, n-C18:1) | 1-Acyl-sn-glycero-3-phosphoglycerol (n-C18:1) + H2O -> Glycerophosphoglycerol + H+ + octadecenoate (n-C18:1) | cytosol | 3.1.1.5 | WP_000487654.1 or EC96154_RS10660 | -
LPLIPAL2A120: Lysophospholipase L2 (2-acylglycerophosphotidate, n-C12:0) | 2-dodecanoyl-sn-glycerol 3-phosphate + H2O -> laurate + Glycerol 3-phosphate + 2 H+ | cytosol | 3.1.1.5 | EC96154_RS10660 or WP_000487654.1 | -
LPLIPAL2A140: Lysophospholipase L2 (2-acylglycerophosphotidate, n-C14:0) | 2-tetradecanoyl-sn-glycerol 3-phosphate + H2O -> Glycerol 3-phosphate + 2 H+ + tetradecanoate (n-C14:0) | cytosol | 3.1.1.5 | EC96154_RS10660 or WP_000487654.1 | -
LPLIPAL2A141: Lysophospholipase L2 (2-acylglycerophosphotidate, n-C14:1) | 2-tetradec-7-enoyl-sn-glycerol 3-phosphate + H2O -> Glycerol 3-phosphate + 2 H+ + tetradecenoate (n-C14:1) | cytosol | 3.1.1.5 | EC96154_RS10660 or WP_000487654.1 | -
LPLIPAL2A160: Lysophospholipase L2 (2-acylglycerophosphotidate, n-C16:0) | 2-hexadecanoyl-sn-glycerol 3-phosphate + H2O -> Glycerol 3-phosphate + 2 H+ + Hexadecanoate (n-C16:0) | cytosol | 3.1.1.5 | WP_000487654.1 or EC96154_RS10660 | -
LPLIPAL2A161: Lysophospholipase L2 (2-acylglycerophosphotidate, n-C16:1) | 2-hexadec-9-enoyl-sn-glycerol 3-phosphate + H2O -> Glycerol 3-phosphate + 2 H+ + Hexadecenoate (n-C16:1) | cytosol | 3.1.1.5 | WP_000487654.1 or EC96154_RS10660 | -
LPLIPAL2A180: Lysophospholipase L2 (2-acylglycerophosphotidate, n-C18:0) | 2-octadecanoyl-sn-glycerol 3-phosphate + H2O -> Glycerol 3-phosphate + 2 H+ + octadecanoate (n-C18:0) | cytosol | 3.1.1.5 | WP_000487654.1 or EC96154_RS10660 | -
LPLIPAL2A181: Lysophospholipase L2 (2-acylglycerophosphotidate, n-C18:1) | 2-octadec-11-enoyl-sn-glycerol 3-phosphate + H2O -> Glycerol 3-phosphate + 2 H+ + octadecenoate (n-C18:1) | cytosol | 3.1.1.5 | WP_000487654.1 or EC96154_RS10660 | -
LPLIPAL2E120: Lysophospholipase L2 (2-acylglycerophosphoethanolamine, n-C12:0) | 2-Acyl-sn-glycero-3-phosphoethanolamine (n-C12:0) + H2O -> laurate + sn-Glycero-3-phosphoethanolamine + H+ | cytosol | 3.1.1.5 | EC96154_RS10660 or WP_000487654.1 | -
LPLIPAL2E140: Lysophospholipase L2 (2-acylglycerophosphoethanolamine, n-C14:0) | 2-Acyl-sn-glycero-3-phosphoethanolamine (n-C14:0) + H2O -> sn-Glycero-3-phosphoethanolamine + H+ + tetradecanoate (n-C14:0) | cytosol | 3.1.1.5 | WP_000487654.1 or EC96154_RS10660 | -
LPLIPAL2E141: Lysophospholipase L2 (2-acylglycerophosphoethanolamine, n-C14:1) | 2-Acyl-sn-glycero-3-phosphoethanolamine (n-C14:1) + H2O -> sn-Glycero-3-phosphoethanolamine + H+ + tetradecenoate (n-C14:1) | cytosol | 3.1.1.5 | EC96154_RS10660 or WP_000487654.1 | -
LPLIPAL2E160: Lysophospholipase L2 (2-acylglycerophosphoethanolamine, n-C16:0) | 2-Acyl-sn-glycero-3-phosphoethanolamine (n-C16:0) + H2O -> sn-Glycero-3-phosphoethanolamine + H+ + Hexadecanoate (n-C16:0) | cytosol | 3.1.1.5 | EC96154_RS10660 or WP_000487654.1 | -
LPLIPAL2E161: Lysophospholipase L2 (2-acylglycerophosphoethanolamine, n-C16:1) | 2-Acyl-sn-glycero-3-phosphoethanolamine (n-C16:1) + H2O -> sn-Glycero-3-phosphoethanolamine + H+ + Hexadecenoate (n-C16:1) | cytosol | 3.1.1.5 | EC96154_RS10660 or WP_000487654.1 | -
LPLIPAL2E180: Lysophospholipase L2 (2-acylglycerophosphoethanolamine, n-C18:0) | 2-Acyl-sn-glycero-3-phosphoethanolamine (n-C18:0) + H2O -> sn-Glycero-3-phosphoethanolamine + H+ + octadecanoate (n-C18:0) | cytosol | 3.1.1.5 | EC96154_RS10660 or WP_000487654.1 | -
LPLIPAL2E181: Lysophospholipase L2 (2-acylglycerophosphoethanolamine, n-C18:1) | 2-Acyl-sn-glycero-3-phosphoethanolamine (n-C18:1) + H2O -> sn-Glycero-3-phosphoethanolamine + H+ + octadecenoate (n-C18:1) | cytosol | 3.1.1.5 | EC96154_RS10660 or WP_000487654.1 | -
LPLIPAL2G120: Lysophospholipase L2 (2-acylglycerophosphoglycerol, n-C12:0) | 2-Acyl-sn-glycero-3-phosphoglycerol (n-C12:0) + H2O -> laurate + Glycerophosphoglycerol + H+ | cytosol | 3.1.1.5 | WP_000487654.1 or EC96154_RS10660 | -
LPLIPAL2G140: Lysophospholipase L2 (2-acylglycerophosphoglycerol, n-C14:0) | 2-Acyl-sn-glycero-3-phosphoglycerol (n-C14:0) + H2O -> Glycerophosphoglycerol + H+ + tetradecanoate (n-C14:0) | cytosol | 3.1.1.5 | EC96154_RS10660 or WP_000487654.1 | -
LPLIPAL2G141: Lysophospholipase L2 (2-acylglycerophosphoglycerol, n-C14:1) | 2-Acyl-sn-glycero-3-phosphoglycerol (n-C14:1) + H2O -> Glycerophosphoglycerol + H+ + tetradecenoate (n-C14:1) | cytosol | 3.1.1.5 | WP_000487654.1 or EC96154_RS10660 | -
LPLIPAL2G160: Lysophospholipase L2 (2-acylglycerophosphoglycerol, n-C16:0) | 2-Acyl-sn-glycero-3-phosphoglycerol (n-C16:0) + H2O -> Glycerophosphoglycerol + H+ + Hexadecanoate (n-C16:0) | cytosol | 3.1.1.5 | EC96154_RS10660 or WP_000487654.1 | -
LPLIPAL2G161: Lysophospholipase L2 (2-acylglycerophosphoglycerol, n-C16:1) | 2-Acyl-sn-glycero-3-phosphoglycerol (n-C16:1) + H2O -> Glycerophosphoglycerol + H+ + Hexadecenoate (n-C16:1) | cytosol | 3.1.1.5 | WP_000487654.1 or EC96154_RS10660 | -
LPLIPAL2G180: Lysophospholipase L2 (2-acylglycerophosphoglycerol, n-C18:0) | 2-Acyl-sn-glycero-3-phosphoglycerol (n-C18:0) + H2O -> Glycerophosphoglycerol + H+ + octadecanoate (n-C18:0) | cytosol | 3.1.1.5 | WP_000487654.1 or EC96154_RS10660 | -
LPLIPAL2G181: Lysophospholipase L2 (2-acylglycerophosphoglycerol, n-C18:1) | 2-Acyl-sn-glycero-3-phosphoglycerol (n-C18:1) + H2O -> Glycerophosphoglycerol + H+ + octadecenoate (n-C18:1) | cytosol | 3.1.1.5 | WP_000487654.1 or EC96154_RS10660 | -
SERPEAPH: Serine-phosphoethanolamine ethanolaminephosphohydrolase | H2O + Serine phosphoethanolamine <-> O-phosphonatoethanaminium(1-) + H+ + L-serine | cytosol | - | EC96154_RS00685 or EC96154_RS14565 | -
PETHCT: Phosphoethanolamine Cytidyltransferase | CTP + O-phosphonatoethanaminium(1-) + H+ -> CDP-ethanolamine(1-) + Diphosphate | cytosol | 2.7.7.14 | EC96154_RS04375 | -
AGLPET: Alkyl Acylglycerol Phosphoethanolamine Transferase | 1-alkyl 2-acylglycerol + CDP-ethanolamine(1-) + H+ -> 1-alkyl 2-acylglycerol 3-phosphoethanolamine + CMP + H2O | cytosol | - | WP_000964131.1 or EC96154_RS07155 | -
r0480: S-Adenosyl-L-Methionine:Ethanolamine-Phosphate N-Methyltransferase | S-Adenosyl-L-methionine + O-phosphonatoethanaminium(1-) <-> N-methylethanolaminium phosphate(1-) + S-Adenosyl-L-homocysteine + H+ | cytosol | 2.1.1.103 | WP_000139042.1 | -
MEAPCT: CTP:N-methylethanolamine-phosphate cytidylyltransferase | N-methylethanolaminium phosphate(1-) + CTP + H+ <-> CDP-N-methylethanolamine + Diphosphate | cytosol | - | WP_000246136.1 or EC96154_RS16040 | -